One subsystem of 626522.3 (emmamglass/bacterialvaginosis_interactions), a genome-scale metabolic model of Alloprevotella tannerae ATCC 51259: 17 reactions and 16 genes.
The model file names no subsystems; reactions are grouped by the subsystem or pathway that their identifiers have in BiGG, VMH, KEGG or MetaCyc, so a group may be only a fragment of its pathway.
The model names genes by KEGG entries, such as toh:BCB71_04030. These are probably homologs, not this organism's own genes.

1. (R)-2-hydroxyacid:NAD+ oxidoreductase, EC 1.1.1.272, 1.1.1.337
   NAD + (2R)-3-Sulfolactate <=> NADH + 3-Sulfopyruvate + H+  (cytosol)
   Genes: toh:BCB71_04030

2. L-Cysteate:2-oxoglutarate aminotransferase, EC 2.6.1.1
   L-Cysteate + 2-Oxoglutarate <=> L-Glutamate + 3-Sulfopyruvate  (cytosol)
   Genes: bdo:EL88_12960

3. 3-Sulfino-L-Alanine:2-Oxoglutarate Aminotransferase, EC 2.6.1.1
   3-Sulfinoalanine + 2-Oxoglutarate <=> 3-Sulfinopyruvate + L-Glutamate  (cytosol)
   Genes: bdo:EL88_12960

4. CGT, EC 2.6.1.1, 2.6.1.3
   Mercaptopyruvate + L-Glutamate <=> L-Cysteine + 2-Oxoglutarate  (cytosol)
   Genes: bdo:EL88_12960

5. L-Cysteine Hydrogen-Sulfide-Lyase (Deaminating; Pyruvate-Forming), EC 4.1.99.1, 4.4.1.1, 4.4.1.28
   H2O + L-Cysteine => H2S + NH3 + Pyruvate + H+  (cytosol)
   Genes: mvu:Metvu_0638 or pje:CRM71_05600

6. L-Cystine L-Cysteine-Lyase (Deaminating), EC 4.4.1.1, 4.4.1.8
   L-Cystine + H2O <=> Thiocysteine + NH3 + Pyruvate  (cytosol)
   Genes: pje:CRM71_05600

7. Cysteine Synthase, EC 2.5.1.47, 2.5.1.65
   H2S + O-Acetyl-L-serine => Acetate + L-Cysteine  (cytosol)
   Genes: pfla:Pflav_073950

8. L-Cysteine:Nad+ Oxidoreductase, EC 1.8.1.6
   NAD + 2 L-Cysteine <=> NADH + H+ + L-Cystine  (cytosol)

9. Serine Acetyltransferase, EC 2.3.1.30
   L-Serine + Acetyl-CoA <=> O-Acetyl-L-serine + CoA  (cytosol)
   Genes: ccx:COCOR_06306 or mpl:Mpal_1220

10. 5'-methylthioadenosine nucleosidase, EC 3.2.2.16, 3.2.2.9
   5-Methylthioadenosine + H2O <=> 5-Methylthio-D-ribose + Adenine  (cytosol)
   Genes: dys:G7050_09900

11. S-Adenosyl-L-homocysteine homocysteinylribohydrolase, EC 3.2.2.9
   H2O + S-Adenosyl-homocysteine <=> S-Ribosylhomocysteine + Adenine  (cytosol)
   Genes: dys:G7050_09900

12. S-(5-deoxy-D-ribos-5-yl)-L-homocysteine homocysteine-lyase[(4S)-4,5-dihydroxypentan-2,3-dione-forming], EC 4.4.1.21
   S-Ribosylhomocysteine => N-(3-Oxododecanoyl)homoserine lactone + Homocysteine  (cytosol)
   Genes: pfus:ADJ77_07760

13. 5-Methyltetrahydrofolate:L-homocysteine S-methyltransferase, EC 2.1.1.13
   Homocysteine + 5-Methyltetrahydrofolate <=> L-Methionine + Tetrahydrofolate  (cytosol)
   Genes: daa:AKL17_2636

14. Methionine Adenosyltransferase, EC 2.5.1.6
   H2O + ATP + L-Methionine => Phosphate + PPi + S-Adenosyl-L-methionine + H+  (cytosol)
   Genes: alq:C7Y71_006310 or pfus:ADJ77_10425

15. DNA (cytosine-5-)-methyltransferase, EC 2.1.1.37
   DNA cytosine + S-Adenosyl-L-methionine <=> DNA 5-methylcytosine + S-Adenosyl-homocysteine + H+  (cytosol)
   Genes: ank:AnaeK_3948 or oni:Osc7112_3140 or non:NOS3756_10690

16. L-Serine hydro-lyase (deaminating), EC 4.3.1.17
   L-Serine <=> Dehydroalanine + H2O  (cytosol)
   Genes: alq:C7Y71_002285

17. Beta-cystathionase, EC 4.4.1.8
   (2R)-2-azaniumyl-4-{[(2R)-2-azaniumyl-2-carboxylatoethyl]sulfanyl}butanoate + H2O => NH3 + Pyruvate + Homocysteine  (cytosol)
   Genes: pje:CRM71_05600

Subsystem: Cysteine and methionine metabolism